AGORA 1.03 Fusobacterium nucleatum subsp. vincentii 3_1_27: Peptide metabolism
Organism: Fusobacterium nucleatum subsp. vincentii 3_1_27
18 reactions and 3 genes.

1. Hydrolysis of L-alanyl-L-aspartate
   L-alanyl-L-aspartate + Water <=> L-alanine + L-aspartate(1-)  (cytosol)
   Genes: 469602.3.peg.646 or 469602.3.peg.665 or 469602.3.peg.9

2. Hydrolysis of L-alanyl-L-glutamine
   L-alanyl-L-glutamine + Water <=> L-alanine + L-glutamine  (cytosol)
   Genes: 469602.3.peg.646 or 469602.3.peg.665 or 469602.3.peg.9

3. Hydrolysis of L-alanyl-L-glutamate
   L-alanyl-L-glutamate + Water <=> L-alanine + L-glutamate(1-)  (cytosol)
   Genes: 469602.3.peg.646 or 469602.3.peg.665 or 469602.3.peg.9

4. Hydrolysis of L-alanylglycine
   L-alanylglycine + Water <=> L-alanine + Glycine  (cytosol)
   Genes: 469602.3.peg.646 or 469602.3.peg.665 or 469602.3.peg.9

5. Hydrolysis of L-alanyl-L-histidine
   L-alanyl-L-histidine + Water <=> L-alanine + L-histidine  (cytosol)
   Genes: 469602.3.peg.646 or 469602.3.peg.665 or 469602.3.peg.9

6. Hydrolysis of L-alanyl-L-leucine
   L-alanyl-L-leucine + Water <=> L-alanine + L-leucine  (cytosol)
   Genes: 469602.3.peg.646 or 469602.3.peg.665 or 469602.3.peg.9

7. Hydrolysis of L-alanyl-L-threonine
   L-alanyl-L-threonine + Water <=> L-alanine + L-threonine  (cytosol)
   Genes: 469602.3.peg.646 or 469602.3.peg.665 or 469602.3.peg.9

8. Hydrolysis of L-methionyl-L-alanine
   Water + L-methionyl-L-alanine <=> L-alanine + L-methionine  (cytosol)
   Genes: 469602.3.peg.646 or 469602.3.peg.665 or 469602.3.peg.9

9. Hydrolysis of Glycyl-L-methionine
   Glycyl-L-methionine + Water <=> Glycine + L-methionine  (cytosol)
   Genes: 469602.3.peg.646 or 469602.3.peg.665 or 469602.3.peg.9

10. Hydrolysis of Glycyl-L-asparagine
   Glycyl-L-asparagine + Water <=> L-asparagine + Glycine  (cytosol)
   Genes: 469602.3.peg.646 or 469602.3.peg.665 or 469602.3.peg.9

11. Hydrolysis of Glycyl-L-aspartate
   Glycyl-L-aspartate + Water <=> L-aspartate(1-) + Glycine  (cytosol)
   Genes: 469602.3.peg.646 or 469602.3.peg.665 or 469602.3.peg.9

12. Hydrolysis of Glycyl-L-glutamine
   Glycyl-L-glutamine + Water <=> L-glutamine + Glycine  (cytosol)
   Genes: 469602.3.peg.646 or 469602.3.peg.665 or 469602.3.peg.9

13. Hydrolysis of Glycyl-L-glutamate
   Glycyl-L-glutamate + Water <=> L-glutamate(1-) + Glycine  (cytosol)
   Genes: 469602.3.peg.646 or 469602.3.peg.665 or 469602.3.peg.9

14. Hydrolysis of Glycylleucine, EC 3.4.11.2
   Glycylleucine + Water <=> Glycine + L-leucine  (cytosol)
   Genes: 469602.3.peg.646 or 469602.3.peg.665 or 469602.3.peg.9

15. Hydrolysis of Glycylphenylalanine, EC 3.4.11.2, 3.4.13
   Glycylphenylalanine + Water <=> Glycine + L-phenylalanine  (cytosol)
   Genes: 469602.3.peg.646 or 469602.3.peg.665 or 469602.3.peg.9

16. Hydrolysis of Prolylglycine, EC 3.4.13.18
   Glycylproline + Water <=> Glycine + L-proline  (cytosol)
   Genes: 469602.3.peg.646 or 469602.3.peg.665 or 469602.3.peg.9

17. Hydrolysis of Glycyl-L-tyrosine
   Glycyl-L-tyrosine + Water <=> Glycine + L-tyrosine  (cytosol)
   Genes: 469602.3.peg.646 or 469602.3.peg.665 or 469602.3.peg.9

18. Gly-Cys aminopeptidase
   Gly-Cys + Water => L-cysteine + Glycine  (cytosol)
   Genes: 469602.3.peg.646 or 469602.3.peg.665 or 469602.3.peg.9

Genes: 469602.3.peg.646, 469602.3.peg.665, 469602.3.peg.9